A KEGG organism pathway
Organism: Sideroxyarcus emersonii (Prokaryotes > Bacteria > Betaproteobacteria > Sideroxyarcus) (part 3 of 6)
Genes are placed on KEGG's reference pathway by orthology. The organism may not use every step.

Reaction sequence 29
4) Molybdopterin <=> Adenylated molybdopterin. ATP + Molybdopterin <=> Diphosphate + Adenylated molybdopterin (R09726, EC 2.7.7.75). Catalysed by molybdopterin adenylyltransferase: MIZ01_2434.
5) Adenylated molybdopterin <=> Molybdoenzyme molybdenum cofactor. Adenylated molybdopterin + Molybdate <=> Molybdoenzyme molybdenum cofactor + AMP + H2O (R09735, EC 2.10.1.1). Catalysed by molybdopterin molybdotransferase: MIZ01_2435.

Reaction sequence 30
1) IMP <=> N6-(1,2-Dicarboxyethyl)-AMP. GTP + IMP + L-Aspartate <=> GDP + Orthophosphate + N6-(1,2-Dicarboxyethyl)-AMP (R01135, EC 6.3.4.4). Catalysed by adenylosuccinate synthase: MIZ01_1229.
2) N6-(1,2-Dicarboxyethyl)-AMP <=> AMP. N6-(1,2-Dicarboxyethyl)-AMP <=> Fumarate + AMP (R01083, EC 4.3.2.2). Catalysed by adenylosuccinate lyase: MIZ01_0892.
3) AMP <=> ADP. ATP + AMP <=> 2 ADP (R00127, EC 2.7.4.3). Catalysed by adenylate kinase: MIZ01_1151.
4) ADP <=> ATP. ATP + NDP <=> ADP + Nucleoside triphosphate (R00331, EC 2.7.4.6). Catalysed by nucleoside-diphosphate kinase: MIZ01_1213.

Reaction sequence 31
1) D-Ribulose 5-phosphate <=> D-Arabinose 5-phosphate. D-Arabinose 5-phosphate <=> D-Ribulose 5-phosphate (R01530, EC 5.3.1.13). Catalysed by arabinose-5-phosphate isomerase: MIZ01_0339.
2) D-Arabinose 5-phosphate <=> 3-Deoxy-D-manno-octulosonate 8-phosphate. 3-Deoxy-D-manno-octulosonate 8-phosphate + Orthophosphate <=> Phosphoenolpyruvate + D-Arabinose 5-phosphate + H2O (R03254, EC 2.5.1.55). Catalysed by 2-dehydro-3-deoxyphosphooctonate aldolase (KDO 8-P synthase): MIZ01_1117.
3) 3-Deoxy-D-manno-octulosonate 8-phosphate <=> 3-Deoxy-D-manno-octulosonate. 3-Deoxy-D-manno-octulosonate 8-phosphate + H2O <=> 3-Deoxy-D-manno-octulosonate + Orthophosphate (R03350, EC 3.1.3.45). Catalysed by 3-deoxy-D-manno-octulosonate 8-phosphate phosphatase (KDO 8-P phosphatase): MIZ01_0338.
4) 3-Deoxy-D-manno-octulosonate <=> CMP-3-deoxy-D-manno-octulosonate. CTP + 3-Deoxy-D-manno-octulosonate <=> Diphosphate + CMP-3-deoxy-D-manno-octulosonate (R03351, EC 2.7.7.38). Catalysed by 3-deoxy-manno-octulosonate cytidylyltransferase (CMP-KDO synthetase): MIZ01_1152.

Reaction sequence 32
1) Glycine + Lipoylprotein <=> [Protein]-S8-aminomethyldihydrolipoyllysine + CO2 (R03425, EC 1.4.4.2). Catalysed by glycine cleavage system P protein (glycine dehydrogenase): MIZ01_2595.
2) [Protein]-S8-aminomethyldihydrolipoyllysine + Tetrahydrofolate <=> Dihydrolipoylprotein + 5,10-Methylenetetrahydrofolate + Ammonia (R04125, EC 2.1.2.10). Catalysed by glycine cleavage system T protein (aminomethyltransferase): MIZ01_2593.
3) Dihydrolipoylprotein <=> Lipoylprotein. Dihydrolipoylprotein + NAD+ <=> Lipoylprotein + NADH + H+ (R03815, EC 1.8.1.4). Catalysed by dihydrolipoyl dehydrogenase: MIZ01_2234.
4) From the substrate of step 2: Glycine + Tetrahydrofolate <=> Ammonia + 5,10-Methylenetetrahydrofolate. Glycine + Tetrahydrofolate + NAD+ <=> 5,10-Methylenetetrahydrofolate + Ammonia + CO2 + NADH + H+ (R01221, EC 1.4.1.27). Catalysed by glycine cleavage system P protein (glycine dehydrogenase): MIZ01_2595; dihydrolipoyl dehydrogenase: MIZ01_2234; glycine cleavage system T protein (aminomethyltransferase): MIZ01_2593; glycine cleavage system H protein: MIZ01_2594.

Reaction sequence 33
1) 3-Methyl-2-oxobutanoic acid + Acetyl-CoA <=> alpha-Isopropylmalate. alpha-Isopropylmalate + CoA <=> Acetyl-CoA + 3-Methyl-2-oxobutanoic acid + H2O (R01213, EC 2.3.3.13). Catalysed by 2-isopropylmalate synthase: MIZ01_0673, MIZ01_1880.
2) alpha-Isopropylmalate => (2R,3S)-3-Isopropylmalate. alpha-Isopropylmalate <=> 2-Isopropylmaleate + H2O (R03968, EC 4.2.1.33). Catalysed by 3-isopropylmalate/(R)-2-methylmalate dehydratase large subunit: MIZ01_1879; 3-isopropylmalate/(R)-2-methylmalate dehydratase small subunit: MIZ01_1877. Then: (2R,3S)-3-Isopropylmalate <=> 2-Isopropylmaleate + H2O (R04001, EC 4.2.1.33). Catalysed by 3-isopropylmalate/(R)-2-methylmalate dehydratase large subunit: MIZ01_1879; 3-isopropylmalate/(R)-2-methylmalate dehydratase small subunit: MIZ01_1877.
3) (2R,3S)-3-Isopropylmalate <=> 4-Methyl-2-oxopentanoate. (2R,3S)-3-Isopropylmalate + NAD+ <=> (2S)-2-Isopropyl-3-oxosuccinate + NADH + H+ (R04426, EC 1.1.1.85). Catalysed by 3-isopropylmalate dehydrogenase: MIZ01_1876. Then: 4-Methyl-2-oxopentanoate + CO2 <=> (2S)-2-Isopropyl-3-oxosuccinate (R01652). Non-enzymatic.

Reaction sequence 34 (genes listed for only part of it)
1) Acetyl-CoA <=> Malonyl-CoA. ATP + Acetyl-CoA + HCO3- <=> ADP + Orthophosphate + Malonyl-CoA (R00742, EC 6.4.1.2). Catalysed by acetyl-CoA carboxylase, biotin carboxylase subunit: MIZ01_2588; acetyl-CoA carboxylase carboxyl transferase subunit alpha: MIZ01_1208; acetyl-CoA carboxylase carboxyl transferase subunit beta: MIZ01_1868; acetyl-CoA carboxylase biotin carboxyl carrier protein: MIZ01_2587.
2) Malonyl-CoA <=> Malonyl-[acyl-carrier protein]. Malonyl-CoA + Acyl-carrier protein <=> CoA + Malonyl-[acyl-carrier protein] (R01626, EC 2.3.1.39). Catalysed by [acyl-carrier-protein] S-malonyltransferase: MIZ01_1374, MIZ01_2272.
3) From the substrate of step 1: Acetyl-CoA <=> Acetyl-[acyl-carrier protein]. Reaction R01624. No gene is listed for this step.
4) Acetyl-[acyl-carrier protein] + Malonyl-[acyl-carrier protein] <=> Acetoacetyl-[acp]. Reaction R04355 (MIZ01_0257, MIZ01_0263, MIZ01_1377), as in step 1 of reaction sequence 1.
Alternative to steps 3-4: Acetyl-CoA + Malonyl-[acyl-carrier protein] <=> Acetoacetyl-[acp]. Acetyl-CoA + Malonyl-[acyl-carrier protein] <=> Acetoacetyl-[acp] + CoA + CO2 (R10707, EC 2.3.1.180). Catalysed by 3-oxoacyl-[acyl-carrier-protein] synthase III: MIZ01_0266, MIZ01_1373.

Reaction sequence 35
1) Sulfate <=> Adenylyl sulfate. ATP + Sulfate <=> Diphosphate + Adenylyl sulfate (R00529, EC 2.7.7.4). Catalysed by sulfate adenylyltransferase subunit 1: MIZ01_0968; sulfate adenylyltransferase subunit 2: MIZ01_0967; sulfate adenylyltransferase: MIZ01_1492.
2) Adenylyl sulfate <=> Sulfite. AMP + Sulfite + FAD <=> Adenylyl sulfate + FADH2 (R08553, EC 1.8.99.2). Catalysed by adenylylsulfate reductase, subunit A: MIZ01_1495; adenylylsulfate reductase, subunit B: MIZ01_1494.
3) Sulfite <=> Protein-trisulfide. Protein-trisulfide + NAD+ + 3 H2O <=> Protein dithiol + Sulfite + NADH + H+ (R00861, EC 1.8.1.22). Catalysed by dissimilatory sulfite reductase alpha subunit: MIZ01_1476; dissimilatory sulfite reductase beta subunit: MIZ01_1475; dissimilatory sulfite reductase flavoprotein subunit: MIZ01_1468.
4) Protein-trisulfide <=> Hydrogen sulfide. Hydrogen sulfide + Protein dithiol + 2 p-Benzoquinone <=> Protein-trisulfide + 2 Hydroquinone (R13227, EC 1.8.5.10). Catalysed by [DsrC]-trisulfide reductase subunit M: MIZ01_1470; [DsrC]-trisulfide reductase subunit K: MIZ01_1469; [DsrC]-trisulfide reductase subunit J: MIZ01_1467; [DsrC]-trisulfide reductase subunit O: MIZ01_1466; [DsrC]-trisulfide reductase subunit P: MIZ01_1465.

Reaction sequence 36
1) Pyruvate + Thiamin diphosphate => 2-(alpha-Hydroxyethyl)thiamine diphosphate. Pyruvate + Thiamin diphosphate <=> 2-(alpha-Hydroxyethyl)thiamine diphosphate + CO2 (R00014, EC 1.2.4.1, 2.2.1.6). Catalysed by pyruvate dehydrogenase E1 component: MIZ01_2517; acetolactate synthase I/II/III large subunit: MIZ01_0508, MIZ01_2142; acetolactate synthase I/III small subunit: MIZ01_2141.
2) 2-(alpha-Hydroxyethyl)thiamine diphosphate + Enzyme N6-(lipoyl)lysine <=> [Dihydrolipoyllysine-residue acetyltransferase] S-acetyldihydrolipoyllysine + Thiamin diphosphate (R03270, EC 1.2.4.1). Catalysed by pyruvate dehydrogenase E1 component: MIZ01_2517.
3) [Dihydrolipoyllysine-residue acetyltransferase] S-acetyldihydrolipoyllysine => Acetyl-CoA + Enzyme N6-(dihydrolipoyl)lysine. Acetyl-CoA + Enzyme N6-(dihydrolipoyl)lysine <=> CoA + [Dihydrolipoyllysine-residue acetyltransferase] S-acetyldihydrolipoyllysine (R02569, EC 2.3.1.12). Catalysed by pyruvate dehydrogenase E2 component (dihydrolipoyllysine-residue acetyltransferase): MIZ01_2518.
Alternative to steps 1-3: Pyruvate <=> Acetyl-CoA. Pyruvate + CoA + NAD+ <=> Acetyl-CoA + CO2 + NADH + H+ (R00209, EC 1.2.1.104). Catalysed by pyruvate dehydrogenase E1 component: MIZ01_2517; dihydrolipoyl dehydrogenase: MIZ01_2234; pyruvate dehydrogenase E2 component (dihydrolipoyllysine-residue acetyltransferase): MIZ01_2518. Alternatively: 2 Reduced ferredoxin + Acetyl-CoA + CO2 + 2 H+ <=> 2 Oxidized ferredoxin + Pyruvate + CoA (R01196, EC 1.2.7.1). Catalysed by pyruvate ferredoxin oxidoreductase alpha subunit: MIZ01_0748; pyruvate ferredoxin oxidoreductase beta subunit: MIZ01_0749; pyruvate ferredoxin oxidoreductase gamma subunit: MIZ01_0747; pyruvate-ferredoxin/flavodoxin oxidoreductase: MIZ01_2219. Alternatively: Pyruvate + CoA + Oxidized flavodoxin <=> Acetyl-CoA + CO2 + Reduced flavodoxin (R10866, EC 1.2.8.1). Catalysed by pyruvate-ferredoxin/flavodoxin oxidoreductase: MIZ01_2219.
4) Enzyme N6-(dihydrolipoyl)lysine <=> Enzyme N6-(lipoyl)lysine. Reaction R07618 (MIZ01_2234), as in step 6 of reaction sequence 2.

Reaction sequence 37
1) D-Glucose 1-phosphate <=> dTDP-glucose. dTTP + D-Glucose 1-phosphate <=> Diphosphate + dTDP-glucose (R02328, EC 2.7.7.24). Catalysed by glucose-1-phosphate thymidylyltransferase: MIZ01_2648.
2) dTDP-glucose <=> dTDP-4-oxo-6-deoxy-D-glucose. dTDP-glucose <=> dTDP-4-oxo-6-deoxy-D-glucose + H2O (R06513, EC 4.2.1.46). Catalysed by dTDP-glucose 4,6-dehydratase: MIZ01_0503, MIZ01_2646.
3) dTDP-4-oxo-6-deoxy-D-glucose <=> dTDP-4-dehydro-beta-L-rhamnose (R06514, EC 5.1.3.13). Catalysed by dTDP-4-dehydrorhamnose 3,5-epimerase: MIZ01_2625, MIZ01_2649.
4) dTDP-4-dehydro-beta-L-rhamnose <=> dTDP-L-rhamnose. dTDP-L-rhamnose + NADP+ <=> dTDP-4-dehydro-beta-L-rhamnose + NADPH + H+ (R02777, EC 1.1.1.133). Catalysed by dTDP-4-dehydrorhamnose reductase: MIZ01_0500, MIZ01_2650.

Reaction sequence 38 (genes listed for only part of it)
1) D-Glucose 1-phosphate <=> UDP-glucose. UTP + D-Glucose 1-phosphate <=> Diphosphate + UDP-glucose (R00289, EC 2.7.7.9). Catalysed by UTP--glucose-1-phosphate uridylyltransferase: MIZ01_1684.
2) UDP-glucose <=> Amylose. Reaction R00292. No gene is listed for this step.
3) From the substrate of step 1: D-Glucose 1-phosphate <=> ADP-glucose. ATP + D-Glucose 1-phosphate <=> Diphosphate + ADP-glucose (R00948, EC 2.7.7.27). Catalysed by glucose-1-phosphate adenylyltransferase: MIZ01_1576.
4) ADP-glucose <=> Amylose. ADP-glucose + Amylose <=> ADP + Amylose (R02421, EC 2.4.1.21). Catalysed by starch synthase: MIZ01_1577.
5) Amylose <=> Starch (R02110, EC 2.4.1.18). Catalysed by 1,4-alpha-glucan branching enzyme: MIZ01_1579.

Reaction sequence 39
1) Octanoyl-[acp] <=> [Lipoyl-carrier protein E2]-N6-octanoyl-L-lysine. Octanoyl-[acp] + Lipoyl-carrier protein E2 <=> [Lipoyl-carrier protein E2]-N6-octanoyl-L-lysine + Acyl-carrier protein (R12427, EC 2.3.1.181). Catalysed by lipoyl(octanoyl) transferase: MIZ01_0657.
2) [Lipoyl-carrier protein E2]-N6-octanoyl-L-lysine <=> Enzyme N6-(dihydrolipoyl)lysine. [Lipoyl-carrier protein E2]-N6-octanoyl-L-lysine + [Fe-S] cluster scaffold protein carrying a [4Fe-4S]2+ cluster + 2 S-Adenosyl-L-methionine + 2 Reduced [2Fe-2S] ferredoxin + 8 H+ <=> Enzyme N6-(dihydrolipoyl)lysine + [Fe-S] cluster scaffold protein + 2 Hydrogen sulfide + 4 Fe2+ + 2 L-Methionine + 2 5'-Deoxyadenosine + 2 Oxidized [2Fe-2S] ferredoxin (R12423, EC 2.8.1.8). Catalysed by lipoyl synthase: MIZ01_2051.
3) From the substrate of step 1: Octanoyl-[acp] <=> [Glycine cleavage system H]-N6-octanoyl-L-lysine. Octanoyl-[acp] + Glycine cleavage system H <=> [Glycine cleavage system H]-N6-octanoyl-L-lysine + Acyl-carrier protein (R12428, EC 2.3.1.181). Catalysed by lipoyl(octanoyl) transferase: MIZ01_0657.
4) [Glycine cleavage system H]-N6-octanoyl-L-lysine <=> Dihydrolipoylprotein. [Glycine cleavage system H]-N6-octanoyl-L-lysine + [Fe-S] cluster scaffold protein carrying a [4Fe-4S]2+ cluster + 2 S-Adenosyl-L-methionine + 2 Reduced [2Fe-2S] ferredoxin + 8 H+ <=> Dihydrolipoylprotein + [Fe-S] cluster scaffold protein + 2 Hydrogen sulfide + 4 Fe2+ + 2 L-Methionine + 2 5'-Deoxyadenosine + 2 Oxidized [2Fe-2S] ferredoxin (R12424, EC 2.8.1.8). Catalysed by lipoyl synthase: MIZ01_2051.

Reaction sequence 40
1) 1,6-Anhydro-N-acetyl-beta-muramate <=> N-Acetylmuramic acid 6-phosphate. ATP + 1,6-Anhydro-N-acetyl-beta-muramate + H2O <=> ADP + N-Acetylmuramic acid 6-phosphate (R12755, EC 2.7.1.170). Catalysed by anhydro-N-acetylmuramic acid kinase: MIZ01_2182.
2) N-Acetylmuramic acid 6-phosphate <=> N-Acetylmuramate. N-Acetylmuramic acid 6-phosphate + H2O <=> N-Acetylmuramate + Orthophosphate (R11785, EC 3.1.3.105). Catalysed by N-acetyl-D-muramate 6-phosphate phosphatase: MIZ01_1820.
3) N-Acetylmuramate <=> N-Acetylmuramic acid alpha-1-phosphate. N-Acetylmuramate + ATP <=> N-Acetylmuramic acid alpha-1-phosphate + ADP (R11024, EC 2.7.1.221). Catalysed by N-acetylmuramate 1-kinase: MIZ01_0045.
4) N-Acetylmuramic acid alpha-1-phosphate <=> UDP-N-acetylmuramate. N-Acetylmuramic acid alpha-1-phosphate + UTP <=> UDP-N-acetylmuramate + Diphosphate (R11025, EC 2.7.7.99). Catalysed by N-acetyl-alpha-D-muramate 1-phosphate uridylyltransferase: MIZ01_0046.

Reaction sequence 41
1) L-Glutamate <=> L-Glutamyl 5-phosphate. ATP + L-Glutamate <=> ADP + L-Glutamyl 5-phosphate (R00239, EC 2.7.2.11). Catalysed by glutamate 5-kinase: MIZ01_0938.
2) L-Glutamyl 5-phosphate <=> L-Glutamate 5-semialdehyde. L-Glutamate 5-semialdehyde + Orthophosphate + NADP+ <=> L-Glutamyl 5-phosphate + NADPH + H+ (R03313, EC 1.2.1.41). Catalysed by glutamate-5-semialdehyde dehydrogenase: MIZ01_2233.
3) L-Glutamate 5-semialdehyde <=> (S)-1-Pyrroline-5-carboxylate. L-Glutamate 5-semialdehyde <=> (S)-1-Pyrroline-5-carboxylate + H2O (R03314). Non-enzymatic.
4) (S)-1-Pyrroline-5-carboxylate <=> L-Proline. L-Proline + NADP+ <=> (S)-1-Pyrroline-5-carboxylate + NADPH + H+ (R01251, EC 1.5.1.2). Catalysed by pyrroline-5-carboxylate reductase: MIZ01_2533.

Reaction sequence 42
1) Nitrate <=> Nitrite. Nitrite + Acceptor + H2O <=> Nitrate + Reduced acceptor (R00798, EC 1.7.99.-). Catalysed by assimilatory nitrate reductase catalytic subunit: MIZ01_2281.
2) Nitrite <=> Ammonia. Ammonia + 3 NAD+ + 2 H2O <=> Nitrite + 3 NADH + 3 H+ (R00787, EC 1.7.1.4). Catalysed by nitrite reductase [NAD(P)H] small subunit: MIZ01_2282; nitrite reductase [NAD(P)H] large subunit: MIZ01_2283. Alternatively: Ammonia + 3 NADP+ + 2 H2O <=> Nitrite + 3 NADPH + 3 H+ (R00789, EC 1.7.1.4). Catalysed by nitrite reductase [NAD(P)H] small subunit: MIZ01_2282; nitrite reductase [NAD(P)H] large subunit: MIZ01_2283.

Reaction sequence 43
1) Phosphatidate <=> CDP-diacylglycerol. CTP + Phosphatidate <=> Diphosphate + CDP-diacylglycerol (R01799, EC 2.7.7.41). Catalysed by phosphatidate cytidylyltransferase: MIZ01_1438.
2) CDP-diacylglycerol <=> Phosphatidylserine. CDP-diacylglycerol + L-Serine <=> CMP + Phosphatidylserine (R01800, EC 2.7.8.8). Catalysed by CDP-diacylglycerol---serine O-phosphatidyltransferase: MIZ01_2138.
3) Phosphatidylserine <=> Phosphatidylethanolamine. Phosphatidylserine <=> Phosphatidylethanolamine + CO2 (R02055, EC 4.1.1.65). Catalysed by phosphatidylserine decarboxylase: MIZ01_2139.

Reaction sequence 44
1) Carbamoyl phosphate + L-Ornithine <=> L-Citrulline. Carbamoyl phosphate + L-Ornithine <=> Orthophosphate + L-Citrulline (R01398, EC 2.1.3.3). Catalysed by ornithine carbamoyltransferase: MIZ01_0956.
2) L-Citrulline + L-Aspartate <=> N-(L-Arginino)succinate. ATP + L-Citrulline + L-Aspartate <=> AMP + Diphosphate + N-(L-Arginino)succinate (R01954, EC 6.3.4.5). Catalysed by argininosuccinate synthase: MIZ01_0954.
3) N-(L-Arginino)succinate <=> L-Arginine + Fumarate. N-(L-Arginino)succinate <=> Fumarate + L-Arginine (R01086, EC 4.3.2.1). Catalysed by argininosuccinate lyase: MIZ01_0158.

Reaction sequence 45
1) D-Fructose 6-phosphate <=> D-Mannose 6-phosphate. D-Mannose 6-phosphate <=> D-Fructose 6-phosphate (R00772, EC 5.3.1.8). Catalysed by mannose-1-phosphate guanylyltransferase / mannose-6-phosphate isomerase: MIZ01_2630.
2) D-Mannose 6-phosphate <=> D-Mannose 1-phosphate (R01818, EC 5.4.2.8). Catalysed by phosphomannomutase / phosphoglucomutase: MIZ01_1855.
3) D-Mannose 1-phosphate <=> GDP-mannose. GTP + D-Mannose 1-phosphate <=> Diphosphate + GDP-mannose (R00885, EC 2.7.7.13). Catalysed by mannose-1-phosphate guanylyltransferase / mannose-6-phosphate isomerase: MIZ01_2630.

Reaction sequence 46
1) L-Serine <=> O-Acetyl-L-serine. L-Serine + Acetyl-CoA <=> O-Acetyl-L-serine + CoA (R00586, EC 2.3.1.30). Catalysed by serine O-acetyltransferase: MIZ01_0761, MIZ01_2010.
2) O-Acetyl-L-serine + Hydrogen sulfide <=> L-Cysteine. O-Acetyl-L-serine + Hydrogen sulfide <=> L-Cysteine + Acetate (R00897, EC 2.5.1.47). Catalysed by cysteine synthase: MIZ01_1788.

Reaction sequence 47
1) (S)-Malate <=> Pyruvate + CO2. (S)-Malate + NADP+ <=> Pyruvate + CO2 + NADPH + H+ (R00216, EC 1.1.1.40). Catalysed by malate dehydrogenase (oxaloacetate-decarboxylating)(NADP+): MIZ01_0348.
2) Pyruvate <=> Phosphoenolpyruvate. ATP + Pyruvate + Orthophosphate <=> AMP + Phosphoenolpyruvate + Diphosphate (R00206, EC 2.7.9.1). Catalysed by pyruvate, orthophosphate dikinase: MIZ01_0868.

Reaction sequence 48 (genes listed for only part of it)
1) Palmitoyl-CoA <=> trans-Hexadec-2-enoyl-CoA. Palmitoyl-CoA + FAD <=> trans-Hexadec-2-enoyl-CoA + FADH2 (R01279, EC 1.3.99.-). Catalysed by acyl-CoA dehydrogenase: MIZ01_1632.
2) trans-Hexadec-2-enoyl-CoA <=> (S)-3-Hydroxyhexadecanoyl-CoA. Reaction R04738. No gene is listed for this step.
3) (S)-3-Hydroxyhexadecanoyl-CoA <=> 3-Oxopalmitoyl-CoA. (S)-3-Hydroxyhexadecanoyl-CoA + NAD+ <=> 3-Oxopalmitoyl-CoA + NADH + H+ (R04737, EC 1.1.1.35). Catalysed by 3-hydroxyacyl-CoA dehydrogenase: MIZ01_1627.
4) 3-Oxopalmitoyl-CoA <=> Tetradecanoyl-CoA + Acetyl-CoA. Tetradecanoyl-CoA + Acetyl-CoA <=> CoA + 3-Oxopalmitoyl-CoA (R03991, EC 2.3.1.16). Catalysed by acetyl-CoA acyltransferase: MIZ01_1623.
5) Tetradecanoyl-CoA <=> trans-Tetradec-2-enoyl-CoA. Tetradecanoyl-CoA + FAD <=> trans-Tetradec-2-enoyl-CoA + FADH2 (R03990, EC 1.3.99.-). Catalysed by acyl-CoA dehydrogenase: MIZ01_1632.
6) trans-Tetradec-2-enoyl-CoA <=> (S)-3-Hydroxytetradecanoyl-CoA. Reaction R04740. No gene is listed for this step.
7) (S)-3-Hydroxytetradecanoyl-CoA <=> 3-Oxotetradecanoyl-CoA. (S)-3-Hydroxytetradecanoyl-CoA + NAD+ <=> 3-Oxotetradecanoyl-CoA + NADH (R04739, EC 1.1.1.35). Catalysed by 3-hydroxyacyl-CoA dehydrogenase: MIZ01_1627.
8) 3-Oxotetradecanoyl-CoA <=> Lauroyl-CoA + Acetyl-CoA. Lauroyl-CoA + Acetyl-CoA <=> CoA + 3-Oxotetradecanoyl-CoA (R03858, EC 2.3.1.16). Catalysed by acetyl-CoA acyltransferase: MIZ01_1623.
9) Lauroyl-CoA <=> 2-trans-Dodecenoyl-CoA. Lauroyl-CoA + FAD <=> 2-trans-Dodecenoyl-CoA + FADH2 (R03857, EC 1.3.99.-). Catalysed by acyl-CoA dehydrogenase: MIZ01_1632.
10) 2-trans-Dodecenoyl-CoA <=> (S)-3-Hydroxydodecanoyl-CoA. Reaction R04170. No gene is listed for this step.
11) (S)-3-Hydroxydodecanoyl-CoA <=> 3-Oxododecanoyl-CoA. (S)-3-Hydroxydodecanoyl-CoA + NAD+ <=> 3-Oxododecanoyl-CoA + NADH + H+ (R04741, EC 1.1.1.35). Catalysed by 3-hydroxyacyl-CoA dehydrogenase: MIZ01_1627.
12) 3-Oxododecanoyl-CoA <=> Decanoyl-CoA + Acetyl-CoA. Decanoyl-CoA + Acetyl-CoA <=> CoA + 3-Oxododecanoyl-CoA (R04742, EC 2.3.1.16). Catalysed by acetyl-CoA acyltransferase: MIZ01_1623.
13) Decanoyl-CoA <=> trans-Dec-2-enoyl-CoA. Decanoyl-CoA + FAD <=> trans-Dec-2-enoyl-CoA + FADH2 (R04754, EC 1.3.99.-). Catalysed by acyl-CoA dehydrogenase: MIZ01_1632.
14) trans-Dec-2-enoyl-CoA <=> (S)-Hydroxydecanoyl-CoA. Reaction R04744. No gene is listed for this step.
15) (S)-Hydroxydecanoyl-CoA <=> 3-Oxodecanoyl-CoA. (S)-Hydroxydecanoyl-CoA + NAD+ <=> 3-Oxodecanoyl-CoA + NADH + H+ (R04743, EC 1.1.1.35). Catalysed by 3-hydroxyacyl-CoA dehydrogenase: MIZ01_1627.
16) 3-Oxodecanoyl-CoA <=> Octanoyl-CoA + Acetyl-CoA. Octanoyl-CoA + Acetyl-CoA <=> CoA + 3-Oxodecanoyl-CoA (R03778, EC 2.3.1.16). Catalysed by acetyl-CoA acyltransferase: MIZ01_1623.
17) Octanoyl-CoA <=> trans-Oct-2-enoyl-CoA. Octanoyl-CoA + FAD <=> trans-Oct-2-enoyl-CoA + FADH2 (R03777, EC 1.3.99.-). Catalysed by acyl-CoA dehydrogenase: MIZ01_1632.
18) trans-Oct-2-enoyl-CoA <=> (S)-3-Hydroxyoctanoyl-CoA. Reaction R04746. No gene is listed for this step.
19) (S)-3-Hydroxyoctanoyl-CoA <=> 3-Oxooctanoyl-CoA. (S)-3-Hydroxyoctanoyl-CoA + NAD+ <=> 3-Oxooctanoyl-CoA + NADH + H+ (R04745, EC 1.1.1.35). Catalysed by 3-hydroxyacyl-CoA dehydrogenase: MIZ01_1627.
20) 3-Oxooctanoyl-CoA <=> Hexanoyl-CoA + Acetyl-CoA. Hexanoyl-CoA + Acetyl-CoA <=> CoA + 3-Oxooctanoyl-CoA (R04747, EC 2.3.1.16). Catalysed by acetyl-CoA acyltransferase: MIZ01_1623.
21) Hexanoyl-CoA <=> trans-Hex-2-enoyl-CoA. Hexanoyl-CoA + FAD <=> trans-Hex-2-enoyl-CoA + FADH2 (R04751, EC 1.3.99.-). Catalysed by acyl-CoA dehydrogenase: MIZ01_1632.
22) trans-Hex-2-enoyl-CoA <=> (S)-Hydroxyhexanoyl-CoA. Reaction R04749. No gene is listed for this step.
23) (S)-Hydroxyhexanoyl-CoA <=> 3-Oxohexanoyl-CoA. (S)-Hydroxyhexanoyl-CoA + NAD+ <=> 3-Oxohexanoyl-CoA + NADH + H+ (R04748, EC 1.1.1.35). Catalysed by 3-hydroxyacyl-CoA dehydrogenase: MIZ01_1627.
24) 3-Oxohexanoyl-CoA <=> Butanoyl-CoA + Acetyl-CoA. Acetyl-CoA + Butanoyl-CoA <=> CoA + 3-Oxohexanoyl-CoA (R01177, EC 2.3.1.16). Catalysed by acetyl-CoA acyltransferase: MIZ01_1623.
25) Butanoyl-CoA <=> Crotonoyl-CoA. Butanoyl-CoA + FAD <=> FADH2 + Crotonoyl-CoA (R01175, EC 1.3.99.-). Catalysed by acyl-CoA dehydrogenase: MIZ01_1632.
26) Crotonoyl-CoA <=> (S)-3-Hydroxybutanoyl-CoA. Reaction R03026. No gene is listed for this step.
27) (S)-3-Hydroxybutanoyl-CoA <=> Acetoacetyl-CoA. (S)-3-Hydroxybutanoyl-CoA + NAD+ <=> Acetoacetyl-CoA + NADH + H+ (R01975, EC 1.1.1.35). Catalysed by 3-hydroxyacyl-CoA dehydrogenase: MIZ01_1627.
28) Acetoacetyl-CoA <=> Acetyl-CoA. 2 Acetyl-CoA <=> CoA + Acetoacetyl-CoA (R00238, EC 2.3.1.16). Catalysed by acetyl-CoA acyltransferase: MIZ01_1623.

Reaction sequence 49 (genes listed for only part of it)
1) Acetyl-CoA <=> Pyruvate. Reaction R01196 (MIZ01_0748, MIZ01_0749, MIZ01_0747, MIZ01_2219), as in the alternative to steps 1-3 of reaction sequence 36. Alternatively: Reaction R10866 (MIZ01_2219), as in the alternative to steps 1-3 of reaction sequence 36.
2) Pyruvate <=> Phosphoenolpyruvate. ATP + Pyruvate + H2O <=> AMP + Phosphoenolpyruvate + Orthophosphate (R00199, EC 2.7.9.2). Catalysed by pyruvate, water dikinase: MIZ01_2212. Alternatively: Reaction R00206 (MIZ01_0868), as in step 2 of reaction sequence 47.
3) Phosphoenolpyruvate <=> Oxaloacetate. Orthophosphate + Oxaloacetate <=> H2O + Phosphoenolpyruvate + CO2 (R00345, EC 4.1.1.31). Catalysed by phosphoenolpyruvate carboxylase: MIZ01_0166.
4) Oxaloacetate <=> (S)-Malate. Reaction R00342 (MIZ01_1615), as in step 10 of reaction sequence 2.
5) (S)-Malate <=> Fumarate. Reaction R01082 (MIZ01_1714), as in step 9 of reaction sequence 2.
6) Fumarate <=> Succinate. Reaction R02164 (MIZ01_1612, MIZ01_1611, MIZ01_1614, MIZ01_1613), as in step 8 of reaction sequence 2.
7) Succinate <=> Succinyl-CoA. Reaction R00405 (MIZ01_0416, MIZ01_0415), as in step 7 of reaction sequence 2.
8) Succinyl-CoA <=> 2-Oxoglutarate. Reaction R01197. No gene is listed for this step.
9) 2-Oxoglutarate <=> Isocitrate. Reaction R00267 (MIZ01_0908), as in step 3 of reaction sequence 2.
10) Isocitrate <=> cis-Aconitate. Reaction R01900 (MIZ01_1668), as in step 2 of reaction sequence 2.
11) cis-Aconitate <=> Citrate. Reaction R01325 (MIZ01_1668), as in step 2 of reaction sequence 2.
12) Citrate <=> (3S)-Citryl-CoA. Reaction R01322. No gene is listed for this step.
13) (3S)-Citryl-CoA <=> Oxaloacetate + Acetyl-CoA. Reaction R00354. No gene is listed for this step.

Reaction sequence 50 (genes listed for only part of it)
1) 5-Phospho-alpha-D-ribose 1-diphosphate + L-Glutamine <=> 5-Phosphoribosylamine. 5-Phosphoribosylamine + Diphosphate + L-Glutamate <=> L-Glutamine + 5-Phospho-alpha-D-ribose 1-diphosphate + H2O (R01072, EC 2.4.2.14). Catalysed by amidophosphoribosyltransferase: MIZ01_1863.
2) 5-Phosphoribosylamine <=> 5'-Phosphoribosylglycinamide. ATP + 5-Phosphoribosylamine + Glycine <=> ADP + Orthophosphate + 5'-Phosphoribosylglycinamide (R04144, EC 6.3.4.13). Catalysed by phosphoribosylamine---glycine ligase: MIZ01_0195.
3) 5'-Phosphoribosylglycinamide <=> 5'-Phosphoribosyl-N-formylglycinamide. 10-Formyltetrahydrofolate + 5'-Phosphoribosylglycinamide <=> Tetrahydrofolate + 5'-Phosphoribosyl-N-formylglycinamide (R04325, EC 2.1.2.2). Catalysed by phosphoribosylglycinamide formyltransferase 1: MIZ01_0882. Alternatively: Formate + ATP + 5'-Phosphoribosylglycinamide <=> ADP + Orthophosphate + 5'-Phosphoribosyl-N-formylglycinamide (R06974, EC 6.3.1.21). Catalysed by phosphoribosylglycinamide formyltransferase 2: MIZ01_1255.
4) 5'-Phosphoribosyl-N-formylglycinamide <=> 2-(Formamido)-N1-(5'-phosphoribosyl)acetamidine. ATP + 5'-Phosphoribosyl-N-formylglycinamide + L-Glutamine + H2O <=> ADP + Orthophosphate + 2-(Formamido)-N1-(5'-phosphoribosyl)acetamidine + L-Glutamate (R04463, EC 6.3.5.3). Catalysed by phosphoribosylformylglycinamidine synthase: MIZ01_1056.
5) 2-(Formamido)-N1-(5'-phosphoribosyl)acetamidine <=> Aminoimidazole ribotide. ATP + 2-(Formamido)-N1-(5'-phosphoribosyl)acetamidine <=> ADP + Orthophosphate + Aminoimidazole ribotide (R04208, EC 6.3.3.1). Catalysed by phosphoribosylformylglycinamidine cyclo-ligase: MIZ01_0883.
6) Aminoimidazole ribotide <=> 5-Carboxyamino-1-(5-phospho-D-ribosyl)imidazole. Reaction R07404. No gene is listed for this step.
7) 5-Carboxyamino-1-(5-phospho-D-ribosyl)imidazole <=> 1-(5-Phospho-D-ribosyl)-5-amino-4-imidazolecarboxylate (R07405, EC 5.4.99.18). Catalysed by 5-(carboxyamino)imidazole ribonucleotide mutase: MIZ01_0024, MIZ01_0478.
8) 1-(5-Phospho-D-ribosyl)-5-amino-4-imidazolecarboxylate <=> 1-(5'-Phosphoribosyl)-5-amino-4-(N-succinocarboxamide)-imidazole. ATP + 1-(5-Phospho-D-ribosyl)-5-amino-4-imidazolecarboxylate + L-Aspartate <=> ADP + Orthophosphate + 1-(5'-Phosphoribosyl)-5-amino-4-(N-succinocarboxamide)-imidazole (R04591, EC 6.3.2.6). Catalysed by phosphoribosylaminoimidazole-succinocarboxamide synthase: MIZ01_0025.
9) 1-(5'-Phosphoribosyl)-5-amino-4-(N-succinocarboxamide)-imidazole <=> 1-(5'-Phosphoribosyl)-5-amino-4-imidazolecarboxamide. 1-(5'-Phosphoribosyl)-5-amino-4-(N-succinocarboxamide)-imidazole <=> Fumarate + 1-(5'-Phosphoribosyl)-5-amino-4-imidazolecarboxamide (R04559, EC 4.3.2.2). Catalysed by adenylosuccinate lyase: MIZ01_0892.
10) 1-(5'-Phosphoribosyl)-5-amino-4-imidazolecarboxamide <=> 1-(5'-Phosphoribosyl)-5-formamido-4-imidazolecarboxamide. 10-Formyltetrahydrofolate + 1-(5'-Phosphoribosyl)-5-amino-4-imidazolecarboxamide <=> Tetrahydrofolate + 1-(5'-Phosphoribosyl)-5-formamido-4-imidazolecarboxamide (R04560, EC 2.1.2.3). Catalysed by phosphoribosylaminoimidazolecarboxamide formyltransferase / IMP cyclohydrolase: MIZ01_0194.
11) 1-(5'-Phosphoribosyl)-5-formamido-4-imidazolecarboxamide <=> IMP. IMP + H2O <=> 1-(5'-Phosphoribosyl)-5-formamido-4-imidazolecarboxamide (R01127, EC 3.5.4.10). Catalysed by phosphoribosylaminoimidazolecarboxamide formyltransferase / IMP cyclohydrolase: MIZ01_0194.

Reaction sequence 51
1) UDP-N-acetyl-alpha-D-glucosamine <=> UDP-3-O-(3-hydroxytetradecanoyl)-N-acetylglucosamine. (3R)-3-Hydroxytetradecanoyl-[acyl-carrier protein] + UDP-N-acetyl-alpha-D-glucosamine <=> Acyl-carrier protein + UDP-3-O-(3-hydroxytetradecanoyl)-N-acetylglucosamine (R04567, EC 2.3.1.129). Catalysed by UDP-N-acetylglucosamine acyltransferase: MIZ01_1431.
2) UDP-3-O-(3-hydroxytetradecanoyl)-N-acetylglucosamine <=> UDP-3-O-(3-hydroxytetradecanoyl)-D-glucosamine. UDP-3-O-(3-hydroxytetradecanoyl)-N-acetylglucosamine + H2O <=> UDP-3-O-(3-hydroxytetradecanoyl)-D-glucosamine + Acetate (R04587, EC 3.5.1.108). Catalysed by UDP-3-O-[3-hydroxymyristoyl] N-acetylglucosamine deacetylase: MIZ01_2480.
3) UDP-3-O-(3-hydroxytetradecanoyl)-D-glucosamine <=> UDP-2,3-bis(3-hydroxytetradecanoyl)glucosamine. UDP-3-O-(3-hydroxytetradecanoyl)-D-glucosamine + (3R)-3-Hydroxytetradecanoyl-[acyl-carrier protein] <=> UDP-2,3-bis(3-hydroxytetradecanoyl)glucosamine + Acyl-carrier protein (R04550, EC 2.3.1.191). Catalysed by UDP-3-O-[3-hydroxymyristoyl] glucosamine N-acyltransferase: MIZ01_1433.
4) UDP-2,3-bis(3-hydroxytetradecanoyl)glucosamine <=> Lipid X. UDP-2,3-bis(3-hydroxytetradecanoyl)glucosamine + H2O <=> UMP + Lipid X (R04549, EC 3.6.1.54). Catalysed by UDP-2,3-diacylglucosamine hydrolase: MIZ01_0606.
5) UDP-2,3-bis(3-hydroxytetradecanoyl)glucosamine + Lipid X <=> Lipid A disaccharide. UDP-2,3-bis(3-hydroxytetradecanoyl)glucosamine + Lipid X <=> UDP + Lipid A disaccharide (R04606, EC 2.4.1.182). Catalysed by lipid-A-disaccharide synthase: MIZ01_1430.
6) Lipid A disaccharide <=> 2,3,2'3'-Tetrakis(3-hydroxytetradecanoyl)-D-glucosaminyl-1,6-beta-D-glucosamine 1,4'-bisphosphate. ATP + Lipid A disaccharide <=> ADP + 2,3,2'3'-Tetrakis(3-hydroxytetradecanoyl)-D-glucosaminyl-1,6-beta-D-glucosamine 1,4'-bisphosphate (R04657, EC 2.7.1.130). Catalysed by tetraacyldisaccharide 4'-kinase: MIZ01_1154.
7) 2,3,2'3'-Tetrakis(3-hydroxytetradecanoyl)-D-glucosaminyl-1,6-beta-D-glucosamine 1,4'-bisphosphate <=> 3-Deoxy-D-manno-octulosonyl-lipid IV(A). 2,3,2'3'-Tetrakis(3-hydroxytetradecanoyl)-D-glucosaminyl-1,6-beta-D-glucosamine 1,4'-bisphosphate + CMP-3-deoxy-D-manno-octulosonate <=> 3-Deoxy-D-manno-octulosonyl-lipid IV(A) + CMP (R04658, EC 2.4.99.12). Catalysed by 3-deoxy-D-manno-octulosonic-acid transferase: MIZ01_2645.

Name of this pathway: Metabolic pathways - Sideroxyarcus emersonii
KEGG pathway seme01100
